One subsystem of Lactobacillus parabuchneri strain FAM23167 (Tjmoutinho/Lactobacillus), a genome-scale metabolic model of Lentilactobacillus parabuchneri: 16 reactions and 25 genes.
The model file names no subsystems; reactions are grouped by the subsystem or pathway that their identifiers have in BiGG, VMH, KEGG or MetaCyc, so a group may be only a fragment of its pathway.

reaction | equation | compartment | EC | gene rule | PMID
beta-D-Glucose:NAD+ 1-oxoreductase | NAD + beta-D-Glucose ⇌ NADH + H+ + Gluconolactone | cytosol | 1.1.1.118, 1.1.1.47 | 152331_._27_._peg_._794 or 152331_._27_._peg_._794 | -
beta-D-Glucose:NADP+ 1-oxoreductase | NADP + beta-D-Glucose ⇌ NADPH + H+ + Gluconolactone | cytosol | 1.1.1.119, 1.1.1.47 | 152331_._27_._peg_._794 or 152331_._27_._peg_._794 | -
ATP:D-ribose 5-phosphotransferase | ATP + D-Ribose ⇌ ADP + H+ + ribose-5-phosphate | cytosol | 2.7.1.15 | 152331_._27_._peg_._183 or 152331_._27_._peg_._858 or 152331_._27_._peg_._864 | -
ATP:D-ribose-5-phosphate diphosphotransferase | ATP + ribose-5-phosphate ⇌ AMP + H+ + PRPP | cytosol | 2.7.6.1 | 152331_._27_._peg_._1754 or 152331_._27_._peg_._186 | -
D-Ribose 1,5-phosphomutase | Ribose 1-phosphate ⇌ ribose-5-phosphate | cytosol | 5.4.2.2, 5.4.2.7 | 152331_._27_._peg_._1670 or 152331_._27_._peg_._2048 | -
ATP:2-dehydro-3-deoxy-D-gluconate 6-phosphotransferase | ATP + 2-keto-3-deoxygluconate ⇌ ADP + H+ + 2-Keto-3-deoxy-6-phosphogluconate | cytosol | 2.7.1.178, 2.7.1.45 | 152331_._27_._peg_._1303 or 152331_._27_._peg_._371 | -
2-dehydro-3-deoxy-D-gluconate-6-phosphate D-glyceraldehyde-3-phosphate-lyase | 2-Keto-3-deoxy-6-phosphogluconate ⇌ Pyruvate + Glyceraldehyde3-phosphate | cytosol | 4.1.2.-, 4.1.2.14 | (152331_._27_._peg_._843 or 152331_._27_._peg_._898) and (152331_._27_._peg_._843 or 152331_._27_._peg_._898) | -
2-deoxy-D-ribose-5-phosphate acetaldehyde-lyase (D-glyceraldehyde-3-phosphate-forming) | deoxyribose-5-phosphate ⇌ Acetaldehyde + Glyceraldehyde3-phosphate | cytosol | 4.1.2.4 | 152331_._27_._peg_._1669 or 152331_._27_._peg_._862 | -
2-Deoxy-D-ribose 1-phosphate 1,5-phosphomutase | deoxyribose-1-phosphate ⇌ deoxyribose-5-phosphate | cytosol | 5.4.2.7 | 152331_._27_._peg_._1670 | -
Deoxyribokinase | ADP + H+ + deoxyribose-5-phosphate ⇌ ATP + Thyminose | cytosol | 2.7.1.15 | 152331_._27_._peg_._183 or 152331_._27_._peg_._858 or 152331_._27_._peg_._864 | -
ATP:D-Gluconate 6-phosphotransferase | ATP + GLCN ⇌ ADP + H+ + 6-Phospho-D-gluconate | cytosol | 2.7.1.12 | (152331_._27_._peg_._1241 or 152331_._27_._peg_._1691) or (152331_._27_._peg_._1241 or 152331_._27_._peg_._1691) | -
6-Phospho-D-gluconate:NADP+ 2-oxidoreductase (decarboxylating) | NADP + 6-Phospho-D-gluconate → NADPH + CO2 + D-Ribulose5-phosphate | cytosol | 1.1.1.351, 1.1.1.44 | 152331_._27_._peg_._1176 or 152331_._27_._peg_._1229 | -
D-Ribulose-5-phosphate 3-epimerase | D-Ribulose5-phosphate ⇌ D-Xylulose5-phosphate | cytosol | 5.1.3.1 | 152331_._27_._peg_._2383 | -
D-Xylulose 5-phosphate D-glyceraldehyde-3-phosphate-lyase (adding phosphate; acetyl-phosphate-forming) | Phosphate + D-Xylulose5-phosphate → H2O + Glyceraldehyde3-phosphate + Acetylphosphate | cytosol | 4.1.2.22, 4.1.2.9 | 152331_._27_._peg_._1200 or 152331_._27_._peg_._1369 or 152331_._27_._peg_._1370 | -
beta-D-Glucose-6-phosphate:NADP+ 1-oxoreductase | NADP + beta-D-Glucose 6-phosphate ⇌ NADPH + H+ + 6-phospho-D-glucono-1-5-lactone | cytosol | 1.1.1.49 | 152331_._27_._peg_._1177 | -
6-Phospho-D-glucono-1,5-lactone lactonohydrolase | H2O + 6-phospho-D-glucono-1-5-lactone → H+ + 6-Phospho-D-gluconate | cytosol | 3.1.1.31 | 152331_._27_._peg_._1349 or 152331_._27_._peg_._916 | -

Subsystem: Pentose phosphate pathway